Path2Models BMID000000140206: Xylene degradation
Organism: Cytophaga hutchinsonii (strain ATCC 33406 / NCIMB 9469)
4 reactions and 3 genes.
The model assigns no subsystems; reactions are grouped by the KEGG pathway of their KEGG reaction, so a group may be only a fragment of its pathway. Arrows are two-way because the pipeline did not curate directions.

1. 2-Hydroxy-5-methyl-cis,cis-muconate 2-Oxo-5-methyl-cis-muconate isomerase (MNXR30526_i), EC 5.3.2.-
   2-Hydroxy-5-methyl-cis,cis-muconate <-> 5-methyl-2-oxo-3-hexene-1,6-dioate  (intracellular)
   Genes: CHU_1584
   KEGG R05389

2. acetaldehyde:NAD+ oxidoreductase (CoA-acetylating) (MNXR353_i), EC 1.2.1.10
   H(+) + NADH(2-) + acetyl-CoA(4-) <-> CoA + acetaldehyde + NAD(+)  (intracellular)
   Genes: MetaCyc_GJ83_917_MONOMER
   KEGG R00228

3. R05297 (MNXR55808_i), EC 4.2.1.132, 4.2.1.80
   2-Hydroxy-cis-hex-2,4-dienoate + H2O <-> 4-hydroxy-2-oxohexanoate  (intracellular)
   KEGG R05297, R05864

4. R05298 (MNXR2998_i), EC 4.1.3.-, 4.1.3.39
   pyruvate + propanal <-> 4-hydroxy-2-oxohexanoate  (intracellular)
   Genes: MetaCyc_GJ83_3734_MONOMER
   KEGG R05298

Genes: CHU_1584, MetaCyc_GJ83_917_MONOMER, MetaCyc_GJ83_3734_MONOMER